Cobalamin synthesis in Shigella flexneri 2a str. 2457T
Subsystem of Shigella_flexneri_2a_str._2457T_SEED_model (yw595/SEED), a genome-scale metabolic model of Shigella flexneri 2a str. 2457T. It holds 4 reactions and 4 genes.

- Nicotinate ribonucleotide + Dimethylbenzimidazole <=> H+ + Niacin + alpha-Ribazole 5'-phosphate in the cytosol. Nicotinate-nucleotide:dimethylbenzimidazole (EC 2.4.2.21), encoded by peg.1872.
- H2O + alpha-Ribazole 5'-phosphate => Phosphate + H+ + alpha-Ribazole in the cytosol. alpha-ribazole 5-phosphate phosphatase (EC 3.1.3.73), encoded by peg.602.
- alpha-Ribazole + Adenosylcobinamide-GDP <=> GMP + Calomide in the cytosol. Adenosylcobalamin 5'-phosphate synthase (EC 2.7.8.26), encoded by peg.1873.
- ATP + Cob(I)yrinate diamide <=> Triphosphate + Adenosyl cobyrinate diamide in the cytosol. ATP:cob(I)yrinic acid-a,c-diamide Cobeta-adenosyltransferase (EC 2.5.1.17), encoded by peg.1221.